Reactions with no subsystem in Escherichia coli str. K-12 substr. MG1655
Subsystem of automatically_merged_tiny (Porthmeus/MeMoMe), a genome-scale metabolic model of Escherichia coli str. K-12 substr. MG1655. It holds 28 reactions and 32 genes.

reaction | equation | compartment | EC | gene rule | PMID
ATP synthase (four protons for one ATP) | ADP [cytosol] + 4 H+ [extracellular space] + phosphate [cytosol] -> ATP [cytosol] + H2O [cytosol] + 3 H+ [cytosol] | several | 3.6.3.14 | 511145.12.peg.3855 and 511145.12.peg.3856 and 511145.12.peg.3857 and 511145.12.peg.3858 and 511145.12.peg.3859 and 511145.12.peg.3860 and 511145.12.peg.3861 and 511145.12.peg.3862 and 511145.12.peg.3863 | -
biomass with less metabolic requirement | 0.50006 L-alanine + 0.0078094 S-Adenosyl-L-methionine + 0.28827 L-argininium(1+) + 0.23468 L-asparagine + 0.23468 L-aspartate(1-) + 40.1701 ATP + 0.0078094 calcium(2+) + 0.0078094 Chloride + Protein biosynthesis + DNA replication + RNA transcription -> Produced biomass + 40 H+ + 39.9922 phosphate + 0.6024 Diphosphate | cytosol | - | - | -
TRANS-RXNBWI-115637.ce.maizeexp.HIS_HIS | L-Histidine-e0 [extracellular space] + H+-e0 [extracellular space] <-> H+-c0 [cytosol] + L-Histidine-c0 [cytosol] | several | - | MYb11_1_410040_411443 or MYb11_1_3751357_3749864 or MYb11_1_2533125_2531791 or MYb11_1_2136166_2137356 or MYb11_1_5092902_5091469 or MYb11_1_353033_354391 or MYb11_1_1222843_1224345 or MYb11_1_5108834_5110180 or MYb11_1_4790180_4791601 | -
TRANS-RXNBWI-115637.ce.maizeexp.ARG_ARG | L-Arginine-e0 [extracellular space] + H+-e0 [extracellular space] <-> H+-c0 [cytosol] + L-Arginine-c0 [cytosol] | several | - | MYb11_1_3751357_3749864 or MYb11_1_5092902_5091469 or MYb11_1_4790174_4791430 or MYb11_1_5108834_5110180 or MYb11_1_1223017_1224393 | -
acetate reversible transport via proton symport | H+-e0 [extracellular space] + Acetate-e0 [extracellular space] <-> H+-c0 [cytosol] + Acetate-c0 [cytosol] | several | - | MYb11_1_1501434_1498276 or MYb11_1_4623230_4621911 or MYb11_1_1907097_1908683 or MYb11_1_1484472_1485803 or MYb11_1_2171349_2169775 or MYb11_1_1565656_1564241 or MYb11_1_4374712_4373927 or MYb11_1_1598981_1600327 | -
Maltose permease MAL31 | 2 H+-e0 [extracellular space] + L-Malate-e0 [extracellular space] <-> 2 H+-c0 [cytosol] + L-Malate-c0 [cytosol] | several | - | MYb11_1_4623230_4621911 or MYb11_1_3306317_3305088 or MYb11_1_479880_478702 | -
D-glucose transport in via proton symport | D-Glucose-e0 [extracellular space] + H+-e0 [extracellular space] -> H+-c0 [cytosol] + D-Glucose-c0 [cytosol] | several | - | MYb11_1_4727033_4728367 | -
hydrogen transport via diffusion (extracellular to periplasm) | H2-c0 [cytosol] <-> H2-e0 [extracellular space] | several | - | MYb11_1_5252227_5250152 | -
H2-e0 Exchange | H2-e0 [extracellular space] <-> Hydrogen [t] | several | - | - | -
succinate transport out via proton antiport (periplasm) | Succinate-c0 [cytosol] + H+-e0 [extracellular space] -> H+-c0 [cytosol] + Succinate-e0 [extracellular space] | several | - | MYb11_1_4623230_4621911 or MYb11_1_3306317_3305088 or MYb11_1_5092902_5091469 or MYb11_1_479880_478702 | -
Succinate-e0 Exchange | Succinate-e0 [extracellular space] <-> Succinate [t] | several | - | - | -
TRANS-RXNBWI-115401.ce.maizeexp.OH_OH | H2O-e0 [extracellular space] <-> H2O-c0 [cytosol] | several | - | - | -
biomass with less metabolic requirement | 34.9229 H2O-c0 + 40.1655 ATP-c0 + 0.00394667 NAD-c0 + 0.249808 L-Glutamate-c0 + 0.00729432 Sulfate-c0 + 0.209839 L-Proline-c0 -> 40 H+-c0 | cytosol | - | - | -
TRANS-RXNAVI-26568.ce | O2-e0 [extracellular space] <-> O2-c0 [cytosol] | several | - | - | -
TRANS-RXN4LZ-7041.ce | Urea-e0 [extracellular space] <-> Urea-c0 [cytosol] | several | - | - | -
Phosphate-e0 Exchange | Phosphate-e0 [extracellular space] <-> phosphate [t] | several | - | - | -
D-Glucose-e0 Exchange | D-Glucose-e0 [extracellular space] <-> D-glucose [t] | several | - | - | -
Sulfate-e0 Exchange | Sulfate-e0 [extracellular space] <-> Sulfate [t] | several | - | - | -
L-Arginine-e0 Exchange | L-Arginine-e0 [extracellular space] <-> L-Arginine [t] | several | - | - | -
Urea-e0 Exchange | Urea-e0 [extracellular space] <-> Urea [t] | several | - | - | -
L-Histidine-e0 Exchange | L-Histidine-e0 [extracellular space] <-> L-Histidine [t] | several | - | - | -
H+-e0 Exchange | H+-e0 [extracellular space] <-> H+ [t] | several | - | - | -
L-Malate-e0 Exchange | L-Malate-e0 [extracellular space] <-> L-Malate [t] | several | - | - | -
NH3-e0 Exchange | NH3-e0 [extracellular space] <-> Ammonium [t] | several | - | - | -
Acetate-e0 Exchange | Acetate-e0 [extracellular space] <-> acetate [t] | several | - | - | -
H2O-e0 Exchange | H2O-e0 [extracellular space] <-> H2O [t] | several | - | - | -
CO2-e0 Exchange | CO2-e0 [extracellular space] <-> CO2 [t] | several | - | - | -
O2-e0 Exchange | O2-e0 [extracellular space] <-> O2 [t] | several | - | - | -

Genes: 511145.12.peg.3855, 511145.12.peg.3856, 511145.12.peg.3857, 511145.12.peg.3858, 511145.12.peg.3859, 511145.12.peg.3860, 511145.12.peg.3861, 511145.12.peg.3862, 511145.12.peg.3863, MYb11_1_410040_411443, MYb11_1_3751357_3749864, MYb11_1_2533125_2531791, MYb11_1_2136166_2137356, MYb11_1_5092902_5091469, MYb11_1_353033_354391, MYb11_1_1222843_1224345, MYb11_1_5108834_5110180, MYb11_1_4790180_4791601, MYb11_1_4790174_4791430, MYb11_1_1223017_1224393, MYb11_1_1501434_1498276, MYb11_1_4623230_4621911, MYb11_1_1907097_1908683, MYb11_1_1484472_1485803, MYb11_1_2171349_2169775, MYb11_1_1565656_1564241, MYb11_1_4374712_4373927, MYb11_1_1598981_1600327, MYb11_1_4727033_4728367, MYb11_1_3306317_3305088, MYb11_1_479880_478702, MYb11_1_5252227_5250152